One subsystem of Pseudomonas_aeruginosa_F23197_SEED_model (liaochen1988/Source_code_for_Pseudomonas_Metabolomics_Paper), a genome-scale metabolic model of Pseudomonas aeruginosa: 5 reactions and 6 genes.
The model file names no subsystems; reactions are grouped by the subsystem or pathway that their identifiers have in BiGG, VMH, KEGG or MetaCyc, so a group may be only a fragment of its pathway.

reaction | equation | compartment | EC | gene rule | PMID
ATP:acetate phosphotransferase | ATP + Acetate <=> ADP + Acetylphosphate | cytosol_0 | 2.7.2.1, 2.7.2.15 | fig|287.6611.peg.4433 | -
acetyl CoA phosphate acetyltransferase | Phosphate + Acetyl-CoA <=> CoA + Acetylphosphate | cytosol_0 | 2.3.1.8 | fig|287.6611.peg.4434 | -
acetyl phosphate sulfite S acetyltransferase acyl phosphate hydrolysing 2 oxoethyl forming | Phosphate + Sulfoacetaldehyde <=> Sulfite + Acetylphosphate | cytosol_0 | 2.3.3.15 | fig|287.6611.peg.4512 | -
L-arginine:taurine amidinotransferase | L-Arginine + Taurine <=> Ornithine + Taurocyamine | cytosol_0 | 2.1.4.1 | fig|287.6611.peg.2232 | -
Taurine, 2-oxoglutarate:O2 oxidoreductase (sulfite-forming) | O2 + 2-Oxoglutarate + Taurine => CO2 + Succinate + Sulfite + Aminoacetaldehyde | cytosol_0 | 1.14.11.17 | fig|287.6611.peg.2840 or fig|287.6611.peg.1068 | -

Subsystem: Taurine and hypotaurine metabolism